GCA_003086385 (mjrimon/Sulfolobus-panGEM): Folate biosynthesis
Organism: an organism or community that the file does not name
5 reactions.
The model file names no subsystems; reactions are grouped by the subsystem or pathway that their identifiers have in BiGG, VMH, KEGG or MetaCyc, so a group may be only a fragment of its pathway.

1. rxn02430 (rxn02430_c0), EC 1.5.1.47
   NADP + H4MPT <=> H+ + NADPH + 7,8-Dihydromethanopterin  (cytosol)

2. 2-amino-4-hydroxy-6-(D-erythro-1,2,3-trihydroxypropyl)-7,8-dihydropteridine glycolaldehyde-lyase (rxn02504_c0), EC 4.1.2.25
   Dihydroneopterin => Glycolaldehyde + 6-hydroxymethyl dihydropterin  (cytosol)

3. 2-amino-4-hydroxy-6-hydroxymethyl-7,8-dihydropteridine:4-aminobenzoate 2-amino-4-hydroxydihydropteridine-6-methenyltransferase (rxn02200_c0), EC 2.5.1.15
   ABEE + 6-hydroxymethyl dihydropterin => H2O + Dihydropteroate  (cytosol)

4. 7,8-dihydropteroate:L-glutamate ligase (ADP-forming) (rxn01603_c0), EC 6.3.2.12, 6.3.2.17
   ATP + L-Glutamate + Dihydropteroate => H+ + Phosphate + ADP + Dihydrofolate  (cytosol)

5. tetrahydromethanopterin:alpha-L-glutamate ligase (ADP-forming) (rxn10543_c0), EC 6.3.2.33
   ATP + L-Glutamate + H4MPT => H+ + Phosphate + ADP + tetrahydrosarcinapterin  (cytosol)